GCA_003697165.2 (dienerlab/2026_strain_course): palmitoleate biosynthesis III (cyanobacteria)
Organism: an organism or community that the file does not name
17 reactions and 2 genes.

reaction | equation | compartment | EC | gene rule | PMID
rxn06141_c0: Acyl-CoA:2-acyl-sn-glycerol-3-phosphate O-acyltransferase | Acyl-CoA + 2-Acyl-sn-glycerol 3-phosphate → H+ + CoA + 1,2-diacyl-sn-glycerol 3-phosphate | cytosol | 2.3.1.51 | CP033092_2_4424 or CP033092_2_689 | -
rxn08083_c0: 1-tetradecanoyl-sn-glycerol 3-phosphate O-acyltransferase (n-C12:0) | H+ + Dodecanoyl-ACP + 1-dodecanoyl-sn-glycerol 3-phosphate → ACP + 1,2-didodecanoyl-sn-glycerol 3-phosphate | cytosol | 2.3.1.51 | CP033092_2_4424 or CP033092_2_689 | -
rxn08084_c0: 1-tetradecanoyl-sn-glycerol 3-phosphate O-acyltransferase (n-C14:0) | H+ + Myristoyl-ACP + 1-tetradecanoyl-sn-glycerol 3-phosphate ⇌ ACP + 1,2-ditetradecanoyl-sn-glycerol 3-phosphate | cytosol | 2.3.1.51 | CP033092_2_4424 or CP033092_2_689 | -
rxn08085_c0: 1-tetradec-7-enoyl-sn-glycerol 3-phosphate O-acyltransferase (n-C14:1) | Tetradecenoyl-ACP + 1-tetradec-7-enoyl-sn-glycerol 3-phosphate → ACP + 1,2-ditetradec-7-enoyl-sn-glycerol 3-phosphate | cytosol | 2.3.1.51 | CP033092_2_4424 or CP033092_2_689 | -
rxn08086_c0: 1-hexadecanoyl-sn-glycerol 3-phosphate O-acyltransferase (n-C16:0) | Palmitoyl-ACP + 1-hexadecanoyl-sn-glycerol 3-phosphate → ACP + 1,2-dihexadecanoyl-sn-glycerol 3-phosphate | cytosol | 2.3.1.51 | CP033092_2_4424 or CP033092_2_689 | -
rxn08087_c0: 1-hexadec-7-enoyl-sn-glycerol 3-phosphate O-acyltransferase (n-C16:1) | Hexadecenoyl-ACP + 1-hexadec-9-enoyl-sn-glycerol 3-phosphate → ACP + 1,2-dihexadec-9-enoyl-sn-glycerol 3-phosphate | cytosol | 2.3.1.51 | CP033092_2_4424 or CP033092_2_689 | -
rxn08088_c0: 1-octadecanoyl-sn-glycerol 3-phosphate O-acyltransferase (n-C18:0) | H+ + Octadecanoyl-ACP + 1-octadecanoyl-sn-glycerol 3-phosphate → ACP + 1,2-dioctadecanoyl-sn-glycerol 3-phosphate | cytosol | 2.3.1.51 | CP033092_2_4424 or CP033092_2_689 | -
rxn08089_c0: 1-octadec-7-enoyl-sn-glycerol 3-phosphate O-acyltransferase (n-C18:1) | Octadecenoyl-ACP + 1-octadec-11-enoyl-sn-glycerol 3-phosphate → ACP + 1,2-dioctadec-11-enoyl-sn-glycerol 3-phosphate | cytosol | 2.3.1.51 | CP033092_2_4424 or CP033092_2_689 | -
rxn10211_c0: palmitoyl-1-acylglycerol-3-phosphate O-acyltransferase | Palmitoyl-CoA + 1-hexadecanoyl-sn-glycerol 3-phosphate → CoA + 1,2-dihexadecanoyl-sn-glycerol 3-phosphate | cytosol | 2.3.1.51 | CP033092_2_4424 or CP033092_2_689 | -
rxn10212_c0: myristoyl-1-acylglycerol-3-phosphate O-acyltransferase | H+ + Myristoyl-CoA + 1-tetradecanoyl-sn-glycerol 3-phosphate → CoA + 1,2-ditetradecanoyl-sn-glycerol 3-phosphate | cytosol | 2.3.1.51 | CP033092_2_4424 or CP033092_2_689 | -
rxn10213_c0: stearoyl-1-acylglycerol-3-phosphate O-acyltransferase | H+ + strcoa + 1-octadecanoyl-sn-glycerol 3-phosphate → CoA + 1,2-dioctadecanoyl-sn-glycerol 3-phosphate | cytosol | 2.3.1.51 | CP033092_2_4424 or CP033092_2_689 | -
rxn10214_c0: isoheptadecanoyl-1-acylglycerol-3-phosphate O-acyltransferase | fa11coa + 1-isoheptadecanoyl-sn-glycerol 3-phosphate → H+ + CoA + 1,2-diisoheptadecanoyl-sn-glycerol 3-phosphate | cytosol | 2.3.1.51 | CP033092_2_4424 or CP033092_2_689 | -
rxn10215_c0: anteisoheptadecanoyl-1-acylglycerol-3-phosphate O-acyltransferase | fa12coa + 1-anteisoheptadecanoyl-sn-glycerol 3-phosphate → H+ + CoA + 1,2-dianteisoheptadecanoyl-sn-glycerol 3-phosphate | cytosol | 2.3.1.51 | CP033092_2_4424 or CP033092_2_689 | -
rxn10216_c0: isotetradecanoyl-1-acylglycerol-3-phosphate O-acyltransferase | fa1coa + 1-isotetradecanoyl-sn-glycerol 3-phosphate → H+ + CoA + 1,2-diisotetradecanoyl-sn-glycerol 3-phosphate | cytosol | 2.3.1.51 | CP033092_2_4424 or CP033092_2_689 | -
rxn10217_c0: isopentadecanoyl-1-acylglycerol-3-phosphate O-acyltransferase | fa3coa + 1-isopentadecanoyl-sn-glycerol 3-phosphate → H+ + CoA + 1,2-diisopentadecanoyl-sn-glycerol 3-phosphate | cytosol | 2.3.1.51 | CP033092_2_4424 or CP033092_2_689 | -
rxn10218_c0: anteisopentadecanoyl-1-acylglycerol-3-phosphate O-acyltransferase | fa4coa + 1-anteisopentadecanoyl-sn-glycerol 3-phosphate → H+ + CoA + 1,2-dianteisopentadecanoyl-sn-glycerol 3-phosphate | cytosol | 2.3.1.51 | CP033092_2_4424 or CP033092_2_689 | -
rxn10219_c0: isohexadecanoyl-1-acylglycerol-3-phosphate O-acyltransferase | fa6coa + 1-isohexadecanoyl-sn-glycerol 3-phosphate → H+ + CoA + 1,2-diisohexadecanoyl-sn-glycerol 3-phosphate | cytosol | 2.3.1.51 | CP033092_2_4424 or CP033092_2_689 | -